iCN718 strain model 470.3106: ARG transport
Organism: Acinetobacter baumannii strain 470.3106
3 reactions and 1 gene.

1. L arganine reversible transport via proton symport (ARGt2r)
   L-Arginine [extracellular space] + H+ [extracellular space] → L-Arginine [cytosol] + H+ [cytosol]

2. L-arginine transport via ABC system (ARGabc), EC 3.6.3.21
   L-Arginine [extracellular space] + ATP C10H12N5O13P3 [cytosol] + H2O [cytosol] → ADP C10H12N5O10P2 [cytosol] + L-Arginine [cytosol] + H+ [cytosol] + Phosphate [cytosol]

3. Arginine/ornithine antiporter (ARGORNt7)
   L-Arginine [extracellular space] + Ornithine [cytosol] → L-Arginine [cytosol] + Ornithine [extracellular space]
   Genes: ABAYE2872